Pentose phosphate pathway in an organism or community that the file does not name
Subsystem of gapfilled_cpd11416_c0 (C-CoMP-STC/GEM-mit1002), a genome-scale metabolic model of an organism or community that the file does not name. It holds 21 reactions and 14 genes.
The model file names no subsystems; reactions are grouped by the subsystem or pathway that their identifiers have in BiGG, VMH, KEGG or MetaCyc, so a group may be only a fragment of its pathway.

reaction | equation | compartment | EC | gene rule | PMID
ATP:D-ribose 5-phosphotransferase | ATP + D-Ribose => ADP + H+ + ribose-5-phosphate | cytosol | 2.7.1.15 | 2885 | -
D-ribose-5-phosphate aldose-ketose-isomerase | ribose-5-phosphate <=> D-Ribulose5-phosphate | cytosol | 5.3.1.6 | 2889 | -
D-Ribulose-5-phosphate 3-epimerase | D-Ribulose5-phosphate <=> D-Xylulose5-phosphate | cytosol | 5.1.3.1 | 425 | -
Sedoheptulose-7-phosphate:D-glyceraldehyde-3-phosphate glycolaldehyde transferase | Glyceraldehyde3-phosphate + Sedoheptulose7-phosphate <=> ribose-5-phosphate + D-Xylulose5-phosphate | cytosol | 2.2.1.1 | 839 | -
ATP:D-ribose-5-phosphate diphosphotransferase | ATP + ribose-5-phosphate <=> AMP + H+ + PRPP | cytosol | 2.7.6.1 | 1447 or 1448 | -
D-Ribose 1,5-phosphomutase | Ribose 1-phosphate <=> ribose-5-phosphate | cytosol | 5.4.2.2, 5.4.2.7 | - | -
D-ribose-5-phosphate aldose-ketose-isomerase | alpha-D-Ribose 5-phosphate <=> D-Ribulose5-phosphate | cytosol | 5.3.1.6 | - | -
D-arabino-hex-3-ulose-6-phosphate formaldehyde-lyase (D-ribulose-5-phosphate-forming) | Formaldehyde + D-Ribulose5-phosphate <=> D-arabino-6-Phospho-hex-3-ulose | cytosol | 4.1.2.43 | - | -
D-arabino-hex-3-ulose-6-phosphate isomerase | D-arabino-6-Phospho-hex-3-ulose <=> 6-O-phosphonato-beta-D-fructofuranose | cytosol | 5.3.1.27 | - | -
TRANSALDOL-RXN | Glyceraldehyde3-phosphate + Sedoheptulose7-phosphate <=> D-Erythrose4-phosphate + 6-O-phosphonato-beta-D-fructofuranose | cytosol | 2.2.1.2 | - | -
sedoheptulose-7-phosphate:D-glyceraldehyde-3-phosphate glyceronetransferase | Glyceraldehyde3-phosphate + Sedoheptulose7-phosphate <=> D-fructose-6-phosphate + D-Erythrose4-phosphate | cytosol | 2.2.1.2 | 2976 | -
Deoxyribokinase | ADP + H+ + deoxyribose-5-phosphate <=> ATP + Thyminose | cytosol | 2.7.1.15 | 2885 | -
beta-D-Glucose-6-phosphate:NADP+ 1-oxoreductase | NADP + beta-D-Glucose 6-phosphate <=> NADPH + H+ + 6-phospho-D-glucono-1-5-lactone | cytosol | 1.1.1.49 | - | -
6-Phospho-D-glucono-1,5-lactone lactonohydrolase | H2O + 6-phospho-D-glucono-1-5-lactone => H+ + 6-Phospho-D-gluconate | cytosol | 3.1.1.31 | 2323 | -
6-Phospho-D-gluconate hydro-lyase(2-dehydro-3-deoxy-6-phospho-D-gluconate-forming) | 6-Phospho-D-gluconate => H2O + 2-Keto-3-deoxy-6-phosphogluconate | cytosol | 4.2.1.12 | 2322 | -
2-dehydro-3-deoxy-D-gluconate-6-phosphate D-glyceraldehyde-3-phosphate-lyase | 2-Keto-3-deoxy-6-phosphogluconate <=> Pyruvate + Glyceraldehyde3-phosphate | cytosol | 4.1.2.-, 4.1.2.14 | 2320 or 2349 | -
6-Phospho-D-gluconate:NADP+ 2-oxidoreductase (decarboxylating) | NADP + 6-Phospho-D-gluconate => NADPH + CO2 + D-Ribulose5-phosphate | cytosol | 1.1.1.351, 1.1.1.44 | 2314 | -
6-Phospho-D-gluconate hydro-lyase(2-dehydro-3-deoxy-6-phospho-D-gluconate-forming) | 6-Phospho-D-gluconate => H2O + 2-Dehydro-3-deoxy-D-galactonate 6-phosphate | cytosol | 4.2.1.12 | 2322 | -
ATP:D-Gluconate 6-phosphotransferase | ATP + GLCN <=> ADP + H+ + 6-Phospho-D-gluconate | cytosol | 2.7.1.12 | - | -
D-gluconate hydro-lyase (2-dehydro-3-deoxy-D-gluconate-forming) | GLCN => H2O + 2-keto-3-deoxygluconate | cytosol | 4.2.1.140, 4.2.1.39 | - | -
ATP:2-dehydro-3-deoxy-D-gluconate 6-phosphotransferase | ATP + 2-keto-3-deoxygluconate => ADP + H+ + 2-Keto-3-deoxy-6-phosphogluconate | cytosol | 2.7.1.178, 2.7.1.45 | 3194 or 2350 | -

Genes: 2320, 2349, 2889, 2885, 2322, 3194, 2350, 425, 2323, 2976, 1447, 1448, 2314, 839